Aminoacyl-tRNA biosynthesis - Cellvibrio sp. PSBB023
KEGG pathway ceb00970
Organism: Cellvibrio sp. PSBB023 (Prokaryotes > Bacteria > other Gammaproteobacteria > Cellvibrio)
Genes are placed on KEGG's reference pathway by orthology. The organism may not use every step.
Class: Genetic Information Processing > Translation

Reactions
L-Asparaginyl-tRNA(Asn) => L-Aspartyl-tRNA(Asn). L-Asparaginyl-tRNA(Asn) + L-Glutamate + Orthophosphate + ADP <=> L-Aspartyl-tRNA(Asn) + L-Glutamine + ATP + H2O (R04212, EC 6.3.5.6). Catalysed by aspartyl-tRNA(Asn)/glutamyl-tRNA(Gln) amidotransferase subunit B: gatB (B0D95_00125).
Glutaminyl-tRNA => L-Glutamyl-tRNA(Gln). Glutaminyl-tRNA + L-Glutamate + Orthophosphate + ADP <=> L-Glutamyl-tRNA(Gln) + L-Glutamine + ATP + H2O (R03905, EC 6.3.5.7). Catalysed by aspartyl-tRNA(Asn)/glutamyl-tRNA(Gln) amidotransferase subunit B: gatB.
L-Glutamate => L-Glutamyl-tRNA(Glu). tRNA(Glu) + L-Glutamate + ATP <=> L-Glutamyl-tRNA(Glu) + Diphosphate + AMP (R05578, EC 6.1.1.17). Catalysed by glutamyl-tRNA synthetase: B0D95_02035.

Other genes on the map
B0D95_02040: tRNA-Ala [K14218]
B0D95_10925: tRNA-Ala [K14218]
B0D95_10950: tRNA-Ala [K14218]
B0D95_10975: tRNA-Ala [K14218]
B0D95_17835: tRNA-Ala [K14218]
B0D95_17860: tRNA-Ala [K14218]
B0D95_02245: tRNA-Arg [K14219]
B0D95_04700: tRNA-Arg [K14219]
B0D95_07145: tRNA-Arg [K14219]
B0D95_15785: tRNA-Arg [K14219]
B0D95_04660: tRNA-Asn [K14220]
B0D95_04670: tRNA-Asn [K14220]
B0D95_04875: tRNA-Asp [K14221]
B0D95_06735: tRNA-Asp [K14221]
B0D95_03005: tRNA-Cys [K14222]
B0D95_18990: tRNA-Gln [K14223]
B0D95_02185: tRNA-Glu [K14224]
B0D95_02195: tRNA-Glu [K14224]
B0D95_02190: tRNA-Gly [K14225]
B0D95_02200: tRNA-Gly [K14225]
B0D95_17905: tRNA-Gly [K14225]
B0D95_04695: tRNA-His [K14226]
B0D95_10930: tRNA-Ile [K14227]
B0D95_10955: tRNA-Ile [K14227]
B0D95_10980: tRNA-Ile [K14227]
B0D95_17830: tRNA-Ile [K14227]
B0D95_17855: tRNA-Ile [K14227]
B0D95_03010: tRNA-Leu [K14228]
B0D95_03255: tRNA-Leu [K14228]
B0D95_04470: tRNA-Leu [K14228]
B0D95_08800: tRNA-Leu [K14228]
B0D95_10015: tRNA-Leu [K14228]
B0D95_00930: tRNA-Lys [K14229]
B0D95_00935: tRNA-Lys [K14229]
B0D95_11870: tRNA-Met [K14230]
B0D95_18740: tRNA-Met [K14230]
B0D95_19480: tRNA-Met [K14230]
B0D95_17345: tRNA-Phe [K14231]
B0D95_04705: tRNA-Pro [K14232]
B0D95_07475: tRNA-Pro [K14232]
B0D95_01920: tRNA-Ser [K14233]
B0D95_02240: tRNA-Ser [K14233]
B0D95_03850: tRNA-Ser [K14233]
B0D95_17895: tRNA-Thr [K14234]
B0D95_17910: tRNA-Thr [K14234]
B0D95_17920: tRNA-Trp [K14235]
B0D95_17900: tRNA-Tyr [K14236]
B0D95_04880: tRNA-Val [K14237]
B0D95_06420: tRNA-Val [K14237]
B0D95_06740: tRNA-Val [K14237]
B0D95_00130: aspartyl/glutamyl-tRNA amidotransferase subunit
B0D95_00135: asparaginyl/glutamyl-tRNA amidotransferase subunit
